One subsystem of R_reduced_model_CF_ZeLa_P4_Bio145 (LewisLabUCSD/iCHO3K), a genome-scale metabolic model of an organism or community that the file does not name: 15 reactions and 32 genes.

1. glyoxylate oxidase
   h2o + nicotinamide adenine dinucleotide + glyoxylate -> 2 proton + nicotinamide adenine dinucleotide - reduced + oxalate  (cytosol)
   Genes: Ldha or Ldhb or Uevld or LOC100751672

2. Glycolate dehydrogenase (NADP), EC 1.1.1.79
   proton + nicotinamide adenine dinucleotide phosphate - reduced + glyoxylate -> nicotinamide adenine dinucleotide phosphate + glycolate c2h3o3  (cytosol)
   Genes: Grhpr

3. Glycolate dehydrogenase (NADP), mitochondrial, EC 1.1.1.79
   glyoxylate + proton + nicotinamide adenine dinucleotide phosphate - reduced -> nicotinamide adenine dinucleotide phosphate + glycolate c2h3o3  (mitochondrion)

4. Glycolate oxidase, peroxisome, EC 1.1.3.15
   o2 + glycolate c2h3o3 -> glyoxylate + hydrogen peroxide  (peroxisome)
   Genes: Hao1 or Hao2

5. glyoxylate oxidase, peroxisomal, EC 1.2.3.5
   glyoxylate + h2o + o2 -> hydrogen peroxide + proton + oxalate  (peroxisome)
   Genes: Hao1 or Hao2

6. hydroxypyruvate decarboxylase, EC 4.1.1.40
   proton + hydroxypyruvate -> co2 + glycolaldehyde  (cytosol)

7. D-Fructose 1-phosphate D-glyceraldehyde-3-phosphate-lyase, EC 4.1.2.19
   d-xylulose 1-phosphate <-> dihydroxyacetone phosphate + glycolaldehyde  (cytosol)
   Genes: Aldoa or Aldoc or Aldob or LOC100753853

8. Glycolaldehyde dehydrogenase, EC 1.2.1.21
   h2o + nicotinamide adenine dinucleotide + glycolaldehyde -> 2 proton + nicotinamide adenine dinucleotide - reduced + glycolate c2h3o3  (cytosol)
   Genes: Aldh1a3 or LOC100755596 or LOC100761706 or LOC100768654 or LOC100757658 or LOC100757371 or LOC100768367 or Aldh7a1 or Aldh9a1 or Aldh3b2 or Aldh1a2 or LOC100756470 or Aldh8a1

9. hydroxypyruvate decarboxylase, mitochondria, EC 4.1.1.40
   proton + hydroxypyruvate -> co2 + glycolaldehyde  (mitochondrion)

10. Glycolaldehyde dehydrogenase, mitochondrial, EC 1.2.1.21
   h2o + nicotinamide adenine dinucleotide + glycolaldehyde -> 2 proton + nicotinamide adenine dinucleotide - reduced + glycolate c2h3o3  (mitochondrion)
   Genes: Aldh7a1 or Aldh1b1 or Aldh2 or Aldh4a1 or Aldh5a1 or Aldh6a1

11. hydroxypyruvate reductase (NADH)
   proton + nicotinamide adenine dinucleotide - reduced + hydroxypyruvate -> nicotinamide adenine dinucleotide + (s)-glycerate  (cytosol)
   Genes: Grhpr or Ldhb or Ldha or LOC100770821

12. hydroxypyruvate reductase (NADH), EC 1.1.1.26, 1.1.1.29, 1.1.1.81
   proton + nicotinamide adenine dinucleotide - reduced + hydroxypyruvate -> nicotinamide adenine dinucleotide + d-glycerate  (cytosol)
   Genes: Grhpr or Ldhb or Ldha or LOC100770821

13. glycerate kinase, EC 2.7.1.165, 2.7.1.31
   atp c10h12n5o13p3 + d-glycerate -> proton + adp c10h12n5o10p2 + d-glycerate 2-phosphate  (cytosol)
   Genes: Glyctk

14. Hydroxypyruvate reductase (NADPH), EC 1.1.1, 1.1.1.79, 1.1.1.81
   proton + nicotinamide adenine dinucleotide phosphate - reduced + hydroxypyruvate -> nicotinamide adenine dinucleotide phosphate + d-glycerate  (cytosol)
   Genes: Grhpr

15. ketohexokinase (D-xylulose)
   atp c10h12n5o13p3 + d-xylulose -> proton + adp c10h12n5o10p2 + d-xylulose 1-phosphate  (cytosol)
   Genes: Khk

Subsystem: GLYOXYLATE AND DICARBOXYLATE METABOLISM